Starch and sucrose metabolism in Lactobacillus plantarum UCMA 3037
Subsystem of AGORA2 Lactobacillus plantarum UCMA 3037, a genome-scale metabolic model of Lactobacillus plantarum UCMA 3037, version 2.01. It holds 19 reactions and 28 genes.
Reactions are grouped by the subsystem they have in other AGORA2 strains.

- Dextrin + 5 Water -> 6 D-glucose in the cytoplasm. Maltodextrin glucosidase (dextrin) (EC 3.2.1.20), encoded by H073_RS12560 or H073_RS12635.
- Maltose + hydrogenphosphate <-> beta D-Glucose 1-phosphate + D-glucose in the cytoplasm. Maltose phosphorylase (EC 2.4.1.8), encoded by (H073_RS12595 or H073_RS02155 or H073_RS07100 or WP_003645672.1) and (H073_RS02155 or H073_RS12595 or WP_003645091.1 or WP_003646351.1 or H073_RS07100).
- hydrogenphosphate + Trehalose <-> beta D-Glucose 1-phosphate + D-glucose in the cytoplasm. alpha,alpha-Trehalose:orthophosphate beta-D-glucosyltransferase (EC 2.4.1.64), encoded by (H073_RS02155 or WP_003645091.1 or WP_003646351.1 or H073_RS12595 or H073_RS07100) and (H073_RS07100 or WP_003645672.1 or H073_RS02155 or H073_RS12595).
- 2 Sucrose <-> 1F-beta-D-Fructosylsucrose + D-glucose in the cytoplasm. Sucrose:sucrose 1F-beta-D-fructosyltransferase, encoded by H073_RS01370 or WP_003645843.1 or H073_RS06545 or WP_003645597.1 or H073_RS08415 or C7M33_RS08800.
- Water + Sucrose 6-phosphate -> D-Fructose + D-Glucose 6-phosphate in the cytoplasm. beta-fructofuranosidase (EC 3.2.1.26), no gene assigned.
- hydrogenphosphate + alpha,alpha-Trehalose 6-phosphate <-> D-Glucose 1-phosphate + D-Glucose 6-phosphate in the cytoplasm. trehalose 6-phosphate:phosphate b-D-glucosyltransferase (EC 2.4.1.216), encoded by H073_RS11200.
- 3-Phospho-D-glyceroyl phosphate + D-Glucose 1-phosphate <-> 3-Phospho-D-glycerate + Alpha-D-Glucose 1,6-bisphosphate in the cytoplasm. 3 phospho D glyceroyl phosphate alpha D glucose 1 phosphate 6 phosphotransferase, encoded by H073_RS10185.
- ADP alpha-D-glucoside(2-) -> ADP + Glycogen + proton in the cytoplasm. glycogen synthase (ADPGlc) (EC 2.4.1.21), encoded by H073_RS11225.
- Glycogen + hydrogenphosphate -> D-Glucose 1-phosphate in the cytoplasm. glycogen phosphorylase, encoded by WP_003643612.1 or H073_RS11220.
- Water + Isomaltose, Brachiose -> 2 D-glucose in the cytoplasm. Isomaltose 6-alpha-D-glucanohydrolase (EC 3.2.1.10), encoded by H073_RS12560 or H073_RS12635.
- Water + Maltose 6-phosphate -> D-Glucose 6-phosphate + D-glucose in the cytoplasm. maltose-6-phosphate hydrolase (EC 3.2.1.122), no gene assigned.
- Water + maltoheptaose -> D-glucose + Maltohexaose in the cytoplasm. Maltodextrin glucosidase (maltoheptaose) (EC 3.2.1.1), encoded by H073_RS12635 or H073_RS12560.
- Water + Maltohexaose -> D-glucose + maltopentaose in the cytoplasm. Maltodextrin glucosidase (maltohexaose) (EC 3.2.1.1), encoded by H073_RS12560 or H073_RS12635.
- Water + maltopentaose -> D-glucose + Maltotetraose in the cytoplasm. Maltodextrin glucosidase (maltopentaose) (EC 3.2.1.1), encoded by H073_RS12560 or H073_RS12635.
- Water + Maltotetraose -> D-glucose + maltotriose in the cytoplasm. Maltodextrin glucosidase (maltotetraose) (EC 3.2.1.1), encoded by H073_RS12560 or H073_RS12635.
- Water + maltotriose -> D-glucose + Maltose in the cytoplasm. Maltodextrin Glucosidase (Maltotriose) (EC 3.2.1.20), encoded by H073_RS12635 or H073_RS12560.
- Water + Maltose -> 2 D-glucose in the cytoplasm. Alpha-Glucosidase (EC 3.2.1.20), encoded by H073_RS12560 or H073_RS12635 or WP_003645320.1 or H073_RS07085 or WP_003646347.1 or WP_003645670.1 or H073_RS04035.
- Acetyl-CoA + Maltose <-> Acetyl-maltose + Coenzyme A in the cytoplasm. maltose O-acetyltransferase (EC 2.3.1.79), encoded by WP_003644841.1 or WP_003644763.1 or H073_RS08455.
- Water + alpha,alpha-Trehalose 6-phosphate -> D-Glucose 6-phosphate + D-glucose in the cytoplasm. trehalose-6-phosphate hydrolase (EC 3.2.1.93), encoded by H073_RS12910.